Achromobacter xylosoxidans GCA_008432465.1 (cristalzucsd/Achromobacter_xylosoxidans): Lipopolysaccharide Biosynthesis / Recycling
Organism: Achromobacter xylosoxidans
41 reactions and 34 genes.
The model file names no subsystems; reactions are grouped by the subsystem or pathway that their identifiers have in BiGG, VMH, KEGG or MetaCyc, so a group may be only a fragment of its pathway.

reaction | equation | compartment | EC | gene rule | PMID
Glucosyltransferase I (LPS core synthesis) | Inner core oligosaccharide lipid A (E coli) + UDPglucose -> H+ + Glucosyl-inner core oligosaccharide lipid A + UDP | cytoplasm | - | G_QEQ22498__46__1 | -
Glucosyltransferase III (LPS core synthesis) | Glucosyl-galactosyl-glucosyl-inner core oligosaccharide lipid A + UDPglucose -> H+ + Glucosyl-glucosyl-galactosyl-glucosyl-inner core oligosaccharide lipid A + UDP | cytoplasm | - | G_QEQ22500__46__1 | -
Heptosyltransferase IV (LPS core synthesis) | ADP-L-glycero-D-manno-heptose + Glucosyl-glucosyl-galactosyl-glucosyl-inner core oligosaccharide lipid A -> H+ + ADP + Core oligosaccharide lipid A | cytoplasm | 2.4.1.56 | G_QEQ22587__46__1 | -
Core oligosaccharide lipid A transport via ABC system (periplasm) | ATP [cytoplasm] + H2O [cytoplasm] + Core oligosaccharide lipid A [cytoplasm] -> H+ [cytoplasm] + ADP [cytoplasm] + Phosphate [cytoplasm] + Core oligosaccharide lipid A [periplasm] | several | - | G_QEQ22506__46__1 | -
Core oligosaccharide lipid A transport via ABC system (periplasm to extracellular) | ATP [cytoplasm] + Core oligosaccharide lipid A [periplasm] + H2O [cytoplasm] -> H+ [cytoplasm] + ADP [cytoplasm] + Phosphate [cytoplasm] + Core oligosaccharide lipid A [extracellular] | several | - | (G_QEQ24863__46__1 or G_QEQ24863__46__1) and G_QEQ25810__46__1 and G_QEQ25809__46__1 and G_QEQ22113__46__1 and G_QEQ21459__46__1 and G_QEQ25808__46__1 and G_QEQ21680__46__1 | -
Core oligosaccharide lipid A:hexadecanoate transferase (n-C16:0) (extracellular membrane) | H+ + Core oligosaccharide lipid A + Hexadecanoate (n-C16:0) -> Hepta-acylated core oligosaccharide lipid A (E. coli) + H2O | extracellular | - | G_QEQ21638__46__1 | -
Enterobacterial common antigen transferase (flippase, cytoplasm to periplasm) | Undecaprenyl-diphospho N-acetylglucosamine-N-acetylmannosaminuronate-N-acetamido-4,6-dideoxy-D-galactose [cytoplasm] -> Undecaprenyl-diphospho N-acetylglucosamine-N-acetylmannosaminuronate-N-acetamido-4,6-dideoxy-D-galactose [periplasm] | several | - | G_QEQ25892__46__1 | -
KDO(2)-lipid IV A transport via ABC system (periplasm to extracellular) | ATP [cytoplasm] + KDO(2)-lipid IV(A) [periplasm] + H2O [cytoplasm] -> H+ [cytoplasm] + ADP [cytoplasm] + Phosphate [cytoplasm] + KDO(2)-lipid IV(A) [extracellular] | several | - | G_QEQ25810__46__1 | -
Arabinose modified core oligosaccharide lipid A transport via ABC system (periplasm to extracellular) | ATP [cytoplasm] + 4-Amino-4-deoxy-L-arabinose modified core oligosaccharide lipid A [periplasm] + H2O [cytoplasm] -> H+ [cytoplasm] + ADP [cytoplasm] + Phosphate [cytoplasm] + 4-Amino-4-deoxy-L-arabinose modified core oligosaccharide lipid A [extracellular] | several | - | G_QEQ25810__46__1 | -
Enterobacterial common antigen (x4) core oligosaccharide lipid A transport via ABC system (periplasm to extracellular) | ATP [cytoplasm] + (enterobacterial common antigen)x4 core oligosaccharide lipid A [periplasm] + H2O [cytoplasm] -> H+ [cytoplasm] + ADP [cytoplasm] + Phosphate [cytoplasm] + (enterobacterial common antigen)x4 core oligosaccharide lipid A [extracellular] | several | - | G_QEQ22325__46__1 | -
Core oligosaccharide lipid A diphosphate transport via ABC system (periplasm to extracellular) | Core oligosaccharide lipid A diphosphate [periplasm] + ATP [cytoplasm] + H2O [cytoplasm] -> H+ [cytoplasm] + ADP [cytoplasm] + Phosphate [cytoplasm] + Core oligosaccharide lipid A diphosphate [extracellular] | several | - | G_QEQ25810__46__1 | -
Sedoheptulose 7-phosphate isomerase | Sedoheptulose 7-phosphate -> D-Glycero-D-manno-heptose 7-phosphate | cytoplasm | 5.3.1.28 | G_QEQ25821__46__1 | -
D-glycero-D-manno-heptose 7-phosphate kinase | ATP + D-Glycero-D-manno-heptose 7-phosphate -> H+ + ADP + D-Glycero-D-manno-heptose 1,7-bisphosphate | cytoplasm | - | G_QEQ22242__46__1 | -
D-glycero-D-manno-heptose 1,7-bisphosphate phosphatase | H2O + D-Glycero-D-manno-heptose 1,7-bisphosphate -> Phosphate + D-Glycero-D-manno-heptose 1-phosphate | cytoplasm | - | G_QEQ21692__46__1 | -
D-glycero-D-manno-hepose 1-phosphate adenyltransferase | H+ + ATP + D-Glycero-D-manno-heptose 1-phosphate -> Diphosphate + ADP-D-glycero-D-manno-heptose | cytoplasm | 2.7.7.70 | G_QEQ21347__46__1 or G_QEQ22242__46__1 | -
ADP-D-glycero-D-manno-heptose epimerase | ADP-D-glycero-D-manno-heptose -> ADP-L-glycero-D-manno-heptose | cytoplasm | 5.1.3.20 | G_QEQ22243__46__1 | -
Heptosyltransferase I (LPS core synthesis) | ADP-L-glycero-D-manno-heptose + KDO(2)-lipid (A) -> H+ + Heptosyl-kdo2-lipidA + ADP | cytoplasm | 2.4 | G_QEQ26521__46__1 | -
Heptosyltransferase III (LPS core synthesis) | ADP-L-glycero-D-manno-heptose + Phospho-heptosyl-heptosyl-kdo2-lipidA -> Heptosyl-phospho-heptosyl-heptosyl-kdo2-lipidA + H+ + ADP | cytoplasm | - | G_QEQ26521__46__1 | -
Undecaprenyl phosphate-L-Ara4FN transferase | Uridine 5''-diphospho-{beta}-4-deoxy-4-formamido-L-arabinose + Undecaprenyl phosphate -> Undecaprenyl phosphate-4-amino-4-formyl-L-arabinose + UDP | cytoplasm | - | G_QEQ21554__46__1 | -
Phosphoethanolamine lipid A transport via ABC system (periplasm to extracellular) | ATP [cytoplasm] + Phosphoethanolamine KDO(2)-lipid (A) [periplasm] + H2O [cytoplasm] -> H+ [cytoplasm] + ADP [cytoplasm] + Phosphate [cytoplasm] + Phosphoethanolamine KDO(2)-lipid (A) [extracellular] | several | - | G_QEQ20858__46__1 | -
O16 antigen (x4) core oligosaccharide lipid A transport via ABC system (periplasm to extracellular) | ATP [cytoplasm] + H2O [cytoplasm] + (O16 antigen)x4 core oligosaccharide lipid A [periplasm] -> H+ [cytoplasm] + (O16 antigen)x4 core oligosaccharide lipid A [extracellular] + ADP [cytoplasm] + Phosphate [cytoplasm] | several | - | (G_QEQ24863__46__1 or G_QEQ24863__46__1) and G_QEQ25810__46__1 and G_QEQ25809__46__1 and G_QEQ22113__46__1 and G_QEQ21459__46__1 and G_QEQ25808__46__1 and G_QEQ21680__46__1 | -
3-deoxy -D-manno-octulosonic -acid 8-phosphate synthase | Phosphoenolpyruvate + H2O + D-Arabinose 5-phosphate -> Phosphate + 3-Deoxy-D-manno-octulosonate 8-phosphate | cytoplasm | 2.5.1.55 | G_QEQ24119__46__1 | -
3-deoxy-manno-octulosonate-8-phosphatase | H2O + 3-Deoxy-D-manno-octulosonate 8-phosphate -> Phosphate + 3-Deoxy-D-manno-2-octulosonate | cytoplasm | 3.1.3.45 | G_QEQ25807__46__1 | -
3-deoxy-manno-octulosonate cytidylyltransferase | CTP + 3-Deoxy-D-manno-2-octulosonate -> Diphosphate + CMP-3-deoxy-D-manno-octulosonate | cytoplasm | 2.7.7.38 | G_QEQ24197__46__1 | -
3-deoxy-D-manno-octulosonic acid transferase | CMP-3-deoxy-D-manno-octulosonate + 2,3,2'3'-Tetrakis(beta-hydroxymyristoyl)-D-glucosaminyl-1,6-beta-D-glucosamine 1,4'-bisphosphate -> H+ + CMP + KDO-lipid IV(A) | cytoplasm | 2.4.99.12 | G_QEQ25937__46__1 | -
3-deoxy-D-manno-octulosonic acid transferase | CMP-3-deoxy-D-manno-octulosonate + KDO-lipid IV(A) -> H+ + CMP + KDO(2)-lipid IV(A) | cytoplasm | 2.4.99.13 | G_QEQ25937__46__1 | -
Endotoxin Synthesis (lauroyl transferase) | Dodecanoyl-ACP (n-C12:0ACP) + KDO(2)-lipid IV(A) -> KDO(2)-lipid IV(A) with laurate + Acyl carrier protein | cytoplasm | 2.3.1.241 | G_QEQ25908__46__1 or G_QEQ25908__46__1 | -
UDP-N-acetylglucosamine acyltransferase | UDP-N-acetyl-D-glucosamine + (R)-3-Hydroxytetradecanoyl-[acyl-carrier protein] <-> UDP-3-O-(3-hydroxytetradecanoyl)-N-acetylglucosamine + Acyl carrier protein | cytoplasm | 2.3.1.129 | G_QEQ23060__46__1 | -
UDP-3-O-acetylglucosamine deacetylase | UDP-3-O-(3-hydroxytetradecanoyl)-N-acetylglucosamine + H2O -> Acetate + UDP-3-O-(3-hydroxytetradecanoyl)-D-glucosamine | cytoplasm | 3.5.1.108 | G_QEQ21628__46__1 | -
UDP-3-O-(3-hydroxymyristoyl)glucosamine acyltransferase | UDP-3-O-(3-hydroxytetradecanoyl)-D-glucosamine + (R)-3-Hydroxytetradecanoyl-[acyl-carrier protein] -> H+ + UDP-2,3-bis(3-hydroxytetradecanoyl)glucosamine + Acyl carrier protein | cytoplasm | 2.3.1.191 | G_QEQ23058__46__1 | -
UDP-sugar hydrolase | UDP-2,3-bis(3-hydroxytetradecanoyl)glucosamine + H2O -> 2 H+ + UMP + 2,3-Bis(3-hydroxytetradecanoyl)-beta-D-glucosaminyl 1-phosphate | cytoplasm | 3.6.1.54 | G_QEQ24633__46__1 | -
Lipid A disaccaride synthase | 2,3-Bis(3-hydroxytetradecanoyl)-beta-D-glucosaminyl 1-phosphate + UDP-2,3-bis(3-hydroxytetradecanoyl)glucosamine -> H+ + Lipid A Disaccharide + UDP | cytoplasm | 2.4.1.182 | G_QEQ23061__46__1 | -
Tetraacyldisaccharide 4'kinase | ATP + Lipid A Disaccharide -> H+ + ADP + 2,3,2'3'-Tetrakis(beta-hydroxymyristoyl)-D-glucosaminyl-1,6-beta-D-glucosamine 1,4'-bisphosphate | cytoplasm | 2.7.1.130 | G_QEQ26369__46__1 | -
Endotoxin Synthesis (myristoyl transferase) | KDO(2)-lipid IV(A) with laurate + Myristoyl-ACP (n-C14:0ACP) -> KDO(2)-lipid (A) + Acyl carrier protein | cytoplasm | 2.3.1.243 | G_QEQ25909__46__1 | -
Lipid A transport via ABC system (periplasm) | KDO(2)-lipid (A) [cytoplasm] + ATP [cytoplasm] + H2O [cytoplasm] -> H+ [cytoplasm] + ADP [cytoplasm] + Phosphate [cytoplasm] + KDO(2)-lipid (A) [periplasm] | several | - | G_QEQ22506__46__1 | -
Lipid A transport via ABC system (periplasm to extracellular) | KDO(2)-lipid (A) [periplasm] + ATP [cytoplasm] + H2O [cytoplasm] -> H+ [cytoplasm] + ADP [cytoplasm] + Phosphate [cytoplasm] + KDO(2)-lipid (A) [extracellular] | several | - | (G_QEQ24863__46__1 or G_QEQ24863__46__1) and G_QEQ25810__46__1 and G_QEQ25809__46__1 and G_QEQ22113__46__1 and G_QEQ21459__46__1 and G_QEQ25808__46__1 and G_QEQ21680__46__1 | -
Lipid A:hexadecanoate transferase (n-C16:0) (extracellular membrane) | H+ + KDO(2)-lipid (A) + Hexadecanoate (n-C16:0) -> Hepta-acylated KDO(2)-lipid (A) + H2O | extracellular | - | G_QEQ21638__46__1 | -
Endotoxin Synthesis (palmitoleoyl ACP) | Cis-hexadec-9-enoyl-[acyl-carrier protein] (n-C16:1) + KDO(2)-lipid IV(A) -> KDO(2)-lipid IV(A) with palmitoleoyl + Acyl carrier protein | cytoplasm | - | G_QEQ25909__46__1 | -
Endotoxin Synthesis (myristoyl transferase) | KDO(2)-lipid IV(A) with palmitoleoyl + Myristoyl-ACP (n-C14:0ACP) -> Cold adapted KDO(2)-lipid (A) + Acyl carrier protein | cytoplasm | - | G_QEQ25909__46__1 | -
Lipid (cold) A transport via ABC system (periplasm) | ATP [cytoplasm] + H2O [cytoplasm] + Cold adapted KDO(2)-lipid (A) [cytoplasm] -> H+ [cytoplasm] + Cold adapted KDO(2)-lipid (A) [periplasm] + ADP [cytoplasm] + Phosphate [cytoplasm] | several | - | G_QEQ22506__46__1 | -
Cold lipid A transport via ABC system (periplasm to extracellular) | Cold adapted KDO(2)-lipid (A) [periplasm] + ATP [cytoplasm] + H2O [cytoplasm] -> H+ [cytoplasm] + ADP [cytoplasm] + Cold adapted KDO(2)-lipid (A) [extracellular] + Phosphate [cytoplasm] | several | - | G_QEQ25810__46__1 | -